A KEGG organism pathway
Organism: Rhodococcus sp. M8-33 (Prokaryotes > Bacteria > Actinomycetota > Rhodococcus)
Derived from the reference map by orthology, which does not show that the pathway is active here.
Only part of this genome's gene assignments is listed here.

[Reaction sequence 1 (genes listed for only part of it)]
1. Oxaloacetate => Phosphoenolpyruvate. GTP + Oxaloacetate <=> GDP + Phosphoenolpyruvate + CO2 (R00431, EC 4.1.1.32). Catalysed by phosphoenolpyruvate carboxykinase (GTP): QWW98_12675. Alternatively: ITP + Oxaloacetate <=> IDP + Phosphoenolpyruvate + CO2 (R00726, EC 4.1.1.32). Catalysed by phosphoenolpyruvate carboxykinase (GTP): QWW98_12675.
2. Phosphoenolpyruvate <=> 2-Phospho-D-glycerate. 2-Phospho-D-glycerate <=> Phosphoenolpyruvate + H2O (R00658, EC 4.2.1.11). Catalysed by enolase 1/2/3: eno (QWW98_25185).
3. 2-Phospho-D-glycerate <=> 3-Phospho-D-glycerate. Reaction R01518.
4. 3-Phospho-D-glycerate <=> 3-Phospho-D-glyceroyl phosphate. Reaction R01512.
5. 3-Phospho-D-glyceroyl phosphate <=> D-Glyceraldehyde 3-phosphate. Reaction R01061 or R01063.
6. D-Glyceraldehyde 3-phosphate <=> Glycerone phosphate (R01015, EC 5.3.1.1). Catalysed by triosephosphate isomerase (TIM): tpiA (QWW98_02920).
7. Glycerone phosphate + D-Glyceraldehyde 3-phosphate <=> D-Fructose 1,6-bisphosphate. D-Fructose 1,6-bisphosphate <=> Glycerone phosphate + D-Glyceraldehyde 3-phosphate (R01068, EC 4.1.2.13). Catalysed by fructose-bisphosphate aldolase, class II: fbaA (QWW98_10295).
8. D-Fructose 1,6-bisphosphate => D-Fructose 6-phosphate. D-Fructose 1,6-bisphosphate + H2O <=> D-Fructose 6-phosphate + Orthophosphate (R00762, EC 3.1.3.11). Catalysed by fructose-1,6-bisphosphatase II: glpX (QWW98_25720).

[Reaction sequence 2]
1. Pyruvate + Thiamin diphosphate => 2-(alpha-Hydroxyethyl)thiamine diphosphate. Pyruvate + Thiamin diphosphate <=> 2-(alpha-Hydroxyethyl)thiamine diphosphate + CO2 (R00014, EC 1.2.4.1). Catalysed by pyruvate dehydrogenase E1 component subunit alpha: pdhA (QWW98_04495); pyruvate dehydrogenase E1 component: QWW98_20075.
2. 2-(alpha-Hydroxyethyl)thiamine diphosphate + Enzyme N6-(lipoyl)lysine <=> [Dihydrolipoyllysine-residue acetyltransferase] S-acetyldihydrolipoyllysine + Thiamin diphosphate (R03270, EC 1.2.4.1). Catalysed by pyruvate dehydrogenase E1 component subunit alpha: pdhA; pyruvate dehydrogenase E1 component: QWW98_20075.
3. [Dihydrolipoyllysine-residue acetyltransferase] S-acetyldihydrolipoyllysine <=> Acetyl-CoA + Enzyme N6-(dihydrolipoyl)lysine. Acetyl-CoA + Enzyme N6-(dihydrolipoyl)lysine <=> CoA + [Dihydrolipoyllysine-residue acetyltransferase] S-acetyldihydrolipoyllysine (R02569, EC 2.3.1.12). Catalysed by pyruvate dehydrogenase E2 component (dihydrolipoyllysine-residue acetyltransferase): QWW98_04485, QWW98_12295.
  Alternative to steps 1-3: Pyruvate => Acetyl-CoA. Pyruvate + CoA + NAD+ <=> Acetyl-CoA + CO2 + NADH + H+ (R00209, EC 1.2.1.104). Catalysed by pyruvate dehydrogenase E1 component subunit alpha: pdhA; pyruvate dehydrogenase E1 component: QWW98_20075; dihydrolipoyl dehydrogenase: lpdA (QWW98_09640), lpdA (QWW98_12290); pyruvate dehydrogenase E2 component (dihydrolipoyllysine-residue acetyltransferase): QWW98_04485, QWW98_12295. Alternatively: 2 Reduced ferredoxin + Acetyl-CoA + CO2 + 2 H+ <=> 2 Oxidized ferredoxin + Pyruvate + CoA (R01196, EC 1.2.7.1). Catalysed by pyruvate-ferredoxin/flavodoxin oxidoreductase: nifJ (QWW98_14065). Alternatively: Pyruvate + CoA + Oxidized flavodoxin <=> Acetyl-CoA + CO2 + Reduced flavodoxin (R10866, EC 1.2.8.1). Catalysed by pyruvate-ferredoxin/flavodoxin oxidoreductase: nifJ.
4. Enzyme N6-(dihydrolipoyl)lysine <=> Enzyme N6-(lipoyl)lysine. Enzyme N6-(dihydrolipoyl)lysine + NAD+ <=> Enzyme N6-(lipoyl)lysine + NADH + H+ (R07618, EC 1.8.1.4). Catalysed by dihydrolipoyl dehydrogenase: lpdA.

[Further reactions]
  alpha-D-Glucose 6-phosphate <=> D-Fructose 6-phosphate (R13199, EC 5.3.1.9). Catalysed by glucose-6-phosphate isomerase: pgi (QWW98_15025), pgi (QWW98_24340).
  alpha-D-Glucose 6-phosphate <=> beta-D-Glucose 6-phosphate (R02739, EC 5.3.1.9). Catalysed by glucose-6-phosphate isomerase: pgi.
  alpha-D-Glucose 6-phosphate <=> beta-D-Fructose 6-phosphate (R02740, EC 5.3.1.9). Catalysed by glucose-6-phosphate isomerase: pgi.
  Acetate => Acetyl-CoA. ATP + Acetate + CoA <=> AMP + Diphosphate + Acetyl-CoA (R00235, EC 6.2.1.1). Catalysed by acetyl-CoA synthetase: QWW98_01310.
  Acetaldehyde <=> Acetate. Acetaldehyde + NAD+ + H2O <=> Acetate + NADH + H+ (R00710, EC 1.2.1.3). Catalysed by aldehyde dehydrogenase (NAD+): QWW98_12640, QWW98_15055, QWW98_22920, QWW98_23035, QWW98_27640.
  Acetaldehyde <=> Acetate. Acetaldehyde + NADP+ + H2O <=> Acetate + NADPH + H+ (R00711, EC 1.2.1.-). Catalysed by aldehyde dehydrogenase: QWW98_08195.
  Ethanol <=> Acetaldehyde. Ethanol + NADP+ <=> Acetaldehyde + NADPH + H+ (R00746, EC 1.1.1.2). Catalysed by alcohol dehydrogenase (NADP+): QWW98_09530, QWW98_11095.
  Ethanol <=> Acetaldehyde. Ethanol + NAD+ <=> Acetaldehyde + NADH + H+ (R00754, EC 1.1.1.1). Catalysed by acetaldehyde dehydrogenase / alcohol dehydrogenase: adhE (QWW98_03860).
  D-Glucose 1-phosphate <=> alpha-D-Glucose 6-phosphate (R00959, EC 5.4.2.2). Catalysed by phosphoglucomutase: pgm (QWW98_06525).

Name of this pathway: Glycolysis / Gluconeogenesis - Rhodococcus sp. M8-33
KEGG pathway rhoq00010
Class: Metabolism > Carbohydrate metabolism

[Modules complete in this genome]
  Glycolysis, core module involving three-carbon compounds (M00002)
  Gluconeogenesis, oxaloacetate => fructose-6P (M00003)
  Glycolysis (Embden-Meyerhof pathway), glucose => pyruvate (M00001)
  Pyruvate oxidation, pyruvate => acetyl-CoA (M00307)
